Lipopolysaccharide Biosynthesis   Recycling in an organism or community that the file does not name
Subsystem of ic_1306 (pascalaldo/bigg_models_data), a genome-scale metabolic model of an organism or community that the file does not name. It holds 9 reactions and 5 genes.

- UDP-N-acetyl-D-glucosamine → UDP N acetyl D galactosamine in the cytosol. UDP glucosamine 4 epimerase, encoded by c2560.
- R1 glucosyl inner core oligosaccharide lipid A with laurate + UDPglucose → H+ + UDP + R1 glucosyl glucosyl inner core oligosaccharide lipid A with laurate in the cytosol. glucosyltransferase I LPS R1 core synthesis, encoded by c4449.
- UDPgalactose + R1 glucosyl glucosyl glucosyl inner core oligosaccharide lipid A with laurate → H+ + UDP + R1 galactosyl glucosyl glucosyl glucosyl inner core oligosaccharide lipid A with laurate in the cytosol. galactosyltransferase I LPS R1 core synthesis, encoded by c4452.
- UDPgalactose + R1 galactosyl glucosyl glucosyl glucosyl inner core oligosaccharide lipid A with laurate → core oligosaccharide lipid A with laurate + H+ + UDP in the cytosol. galactosyltransferase II LPS R1 core synthesis, encoded by c4450.
- heptosyl phospho heptosyl heptosyl kdo2 lipidA with laurate + ATP → ADP + R1 inner core oligosaccharide lipid A E coli with laurate + H+ in the cytosol. LPS heptose kinase II LPS core synthesis, encoded by c4451.
- heptosyl phospho heptosyl heptosyl kdo2 lipidA + ATP → ADP + R1 inner core oligosaccharide lipid A E coli + H+ in the cytosol. LPS heptose kinase II LPS core synthesis, encoded by c4451.
- R1 glucosyl inner core oligosaccharide lipid A + UDPglucose → R1 glucosyl glucosyl inner core oligosaccharide lipid A + H+ + UDP in the cytosol. glucosyltransferase I LPS R1 core synthesis, encoded by c4449.
- UDPgalactose + R1 glucosyl glucosyl glucosyl inner core oligosaccharide lipid A → H+ + UDP + R1 galactosyl glucosyl glucosyl glucosyl inner core oligosaccharide lipid A in the cytosol. galactosyltransferase I LPS R1 core synthesis, encoded by c4452.
- UDPgalactose + R1 galactosyl glucosyl glucosyl glucosyl inner core oligosaccharide lipid A → H+ + UDP + core oligosaccharide lipid A in the cytosol. galactosyltransferase II LPS R1 core synthesis, encoded by c4450.

Genes: c2560, c4449, c4450, c4452, c4451